Alternate Carbon Metabolism in an organism or community that the file does not name
Subsystem of ModelinRefCondition_cys_L_c (bgoli/cbmpy-dev), a genome-scale metabolic model of an organism or community that the file does not name. It holds 19 reactions.
The model file names no subsystems; reactions are grouped by the subsystem or pathway that their identifiers have in BiGG, VMH, KEGG or MetaCyc, so a group may be only a fragment of its pathway.

- alpha-D-Galactose 1-phosphate + UDPglucose <-> UDPgalactose + D-Glucose 1-phosphate in the cytosol. UDPglucose--hexose-1-phosphate uridylyltransferase (EC 2.7.7.12), no gene assigned.
- D-Glucose 1-phosphate <-> D-Glucose 6-phosphate in the cytosol. phosphoglucomutase (EC 5.4.2.2, 5.4.2.5, 5.4.2.8), no gene assigned.
- UDPglucose <-> UDPgalactose in the cytosol. UDPglucose 4-epimerase (EC 5.1.3.2), no gene assigned.
- H+ + Nicotinamide adenine dinucleotide - reduced + L-Lactaldehyde <-> Nicotinamide adenine dinucleotide + (S)-Propane-1,2-diol in the cytosol. lacaldehyde reductase (S-propane-1,2-diol forming) (EC 1.1.1.77), no gene assigned.
- ATP + D-Fructose -> ADP + H+ + D-Fructose 6-phosphate in the cytosol. D-fructokinase // D-fructose(D-mannose)kinase // fructokinase // fructokinase (phosphorylating) (EC 2.7.1.1, 2.7.1.4), no gene assigned.
- D-Mannose 6-phosphate <-> D-Fructose 6-phosphate in the cytosol. mannose-6-phosphate isomerase (EC 5.3.1.8), no gene assigned.
- alpha-D-Ribose 1-phosphate <-> alpha-D-Ribose 5-phosphate in the cytosol. phosphopentomutase (EC 5.4.2, 5.4.2.2, 5.4.2.7), no gene assigned.
- H2O + 2-Phosphoglycolate -> Phosphate + Glycolate in the cytosol. Phosphoglycolate phosphatase (EC 3.1.3.18), no gene assigned.
- D-Mannose 1-phosphate <-> D-Mannose 6-phosphate in the cytosol. phosphomannomutase (EC 5.4.2.8), no gene assigned.
- ATP + Deoxyribose -> ADP + H+ + 2-Deoxy-D-ribose 5-phosphate in the cytosol. Deoxyribokinase (EC 2.7.1.15), no gene assigned.
- 2-Deoxy-D-ribose 5-phosphate -> Acetaldehyde + Glyceraldehyde 3-phosphate in the cytosol. deoxyribose-phosphate aldolase (EC 4.1.2.4), no gene assigned.
- H+ + Nicotinamide adenine dinucleotide - reduced + D-Glyceraldehyde <-> Nicotinamide adenine dinucleotide + Glycerol in the cytosol. alcohol dehydrogenase (glycerol) (EC 1.1.1.21, 1.1.1.72), no gene assigned.
- Nicotinamide adenine dinucleotide + Glycerol -> H+ + Nicotinamide adenine dinucleotide - reduced + Dihydroxyacetone in the cytosol. Glycerol dehydrogenase (EC 1.1.1.6), no gene assigned.
- ATP + Glycerol -> ADP + H+ + Glycerol 3-phosphate in the cytosol. glycerol kinase (EC 2.7.1.30), no gene assigned.
- Nicotinamide adenine dinucleotide + Glycerol 3-phosphate <-> H+ + Nicotinamide adenine dinucleotide - reduced + Dihydroxyacetone phosphate in the cytosol. glycerol-3-phosphate dehydrogenase (NAD) (EC 1.1.1.94), no gene assigned.
- ATP + D-Tagatose 6-phosphate -> ADP + H+ + D-Tagatose 1,6-biphosphate in the cytosol. Phosphofructokinase (2) (EC 2.7.1.11, 2.7.1.144, 2.7.1.56), no gene assigned.
- H2O + Cytidine -> Cytosine + D-Ribose in the cytosol. Cytidine hydrolase (EC 3.2.2.3, 3.2.2.8), no gene assigned.
- ATP + D-Ribose -> ADP + H+ + alpha-D-Ribose 5-phosphate in the cytosol. ribokinase (EC 2.7.1.15), no gene assigned.
- H+ + Nicotinamide adenine dinucleotide - reduced + 2-Hydroxy-3-oxopropanoate <-> Nicotinamide adenine dinucleotide + (R)-Glycerate in the cytosol. tartronate semialdehyde reductase (EC 1.1.1, 1.1.1.60), no gene assigned.